Pathway: Streptomycin biosynthesis - Bacillus sp. YP1
KEGG pathway bacy00521
Organism: Bacillus sp. YP1 (Prokaryotes > Bacteria > Bacilli > Bacillus)
The steps and any description are KEGG's general ones. This genome's genes are matched to them by orthology.
Class: Metabolism > Biosynthesis of other secondary metabolites

Streptomycin is an aminocyclitol-aminoglycoside antibiotic produced by Streptomyces griseus. Streptomycin consists of aminocyclitol (streptidine), 6-deoxyhexose (streptose), and N-methyl-L-glucosamine moieties, which are formed by independent biosynthetic pathways. All of the moieties are derived from D-glucose. The streptidine moiety is synthesized via myo-inositol, which is then oxidized at C-1 and transaminated to give scyllo-inosamine. After phosphorylation, the compound is transamidinated by arginine. The same procedure is repeated at the C-3 position. The streptose moiety is made from D-glucose via a dTDP-glucose pathway. The exact biosynthetic route for the N-methyl-L-glucosamine moiety is unknown, though the biosynthetic gene cluster have been proposed.

[dTDP-L-Rha biosynthesis, Glc-1P => dTDP-L-Rha (module M00793, complete in this genome)]
Step 1: D-Glucose 1-phosphate => dTDP-glucose. dTTP + D-Glucose 1-phosphate <=> Diphosphate + dTDP-glucose (R02328, EC 2.7.7.24). Catalysed by glucose-1-phosphate thymidylyltransferase: QF06_17360.
Step 2: dTDP-glucose => dTDP-4-oxo-6-deoxy-D-glucose. dTDP-glucose <=> dTDP-4-oxo-6-deoxy-D-glucose + H2O (R06513, EC 4.2.1.46). Catalysed by dTDP-glucose 4,6-dehydratase: QF06_17355.
Step 3: dTDP-4-oxo-6-deoxy-D-glucose <=> dTDP-4-dehydro-beta-L-rhamnose (R06514, EC 5.1.3.13). Catalysed by dTDP-4-dehydrorhamnose 3,5-epimerase: QF06_17345.
Step 4: dTDP-4-dehydro-beta-L-rhamnose => dTDP-L-rhamnose. dTDP-L-rhamnose + NADP+ <=> dTDP-4-dehydro-beta-L-rhamnose + NADPH + H+ (R02777, EC 1.1.1.133). Catalysed by dTDP-4-dehydrorhamnose reductase: QF06_17350.

[Further reactions]
* D-Glucose 1-phosphate <=> D-Glucose 6-phosphate (R08639, EC 5.4.2.2). Catalysed by phosphoglucomutase: QF06_03595.
* 1D-myo-Inositol 3-phosphate => myo-Inositol. 1D-myo-Inositol 3-phosphate + H2O <=> myo-Inositol + Orthophosphate (R01187, EC 3.1.3.25). Catalysed by myo-inositol-1(or 4)-monophosphatase: QF06_06360.
* myo-Inositol => 2,4,6/3,5-Pentahydroxycyclohexanone. myo-Inositol + NAD+ <=> 2,4,6/3,5-Pentahydroxycyclohexanone + NADH + H+ (R01183, EC 1.1.1.18). Catalysed by myo-inositol 2-dehydrogenase / D-chiro-inositol 1-dehydrogenase: QF06_12080, QF06_18315.

[Compounds on the reference map, across all species]
D-Glucose; D-Glucose 6-phosphate; D-Glucose 1-phosphate; myo-Inositol; Streptomycin; dTDP-4-dehydro-beta-L-rhamnose; 2,4,6/3,5-Pentahydroxycyclohexanone; dTDP-glucose; Streptidine 6-phosphate; Streptomycin 6-phosphate; 1-Amino-1-deoxy-scyllo-inositol; Dihydrostreptomycin 6-phosphate; 1-Amino-1-deoxy-scyllo-inositol 4-phosphate; 1-Guanidino-1-deoxy-scyllo-inositol 4-phosphate; 1D-1-Guanidino-3-amino-1,3-dideoxy-scyllo-inositol; dTDP-L-rhamnose; dTDP-L-dihydrostreptose; 1D-myo-Inositol 3-phosphate; 1-Guanidino-1-deoxy-scyllo-inositol; 1D-1-Guanidino-1-deoxy-3-dehydro-scyllo-inositol; O-(1->4)-alpha-L-Dihydrostreptosyl-streptidine 6-phosphate; NDP-N-methyl-L-glucosamine; N1-Amidinostreptamine 6-phosphate; dTDP-4-oxo-6-deoxy-D-glucose

[Modules complete in this genome]
* dTDP-L-Rha biosynthesis, Glc-1P => dTDP-L-Rha (M00793)

[Related pathways]
* Polyketide sugar unit biosynthesis
